Glutathione Metabolism in Homo sapiens
Subsystem of Homo sapiens (matthiaskoenig/cy3sbml), a genome-scale metabolic model of Homo sapiens. It holds 9 reactions and 14 genes.

reaction | equation | compartment | EC | gene rule | PMID
Glutathione peroxidase  mitochondria | 2 Reduced glutathione + Hydrogen peroxide ⇌ Oxidized glutathione + 2 H2O | mitochondria | 1.11.1.9 | GPX4 or PRDX3 | -
Glutathione peroxidase | 2 Reduced glutathione + Hydrogen peroxide ⇌ Oxidized glutathione + 2 H2O | extracellular space | 1.11.1.9 | GPX6 or GPX3 | -
5-Oxoproline amidohydrolase (ATP-hydrolysing) (ir) | 5-Oxoproline + ATP + 2 H2O → ADP + L-Glutamate + H+ + Phosphate | cytosol | 3.5.2.9 | OPLAH | -
Gamma-glutamylcysteine synthetase | ATP + L-Cysteine + L-Glutamate → ADP + Gamma-L-Glutamyl-L-cysteine + H+ + Phosphate | cytosol | 6.3.2.2 | GCLC and GCLM | -
Glutathione synthetase | ATP + Gamma-L-Glutamyl-L-cysteine + Glycine → ADP + Reduced glutathione + H+ + Phosphate | cytosol | 6.3.2.3 | GSS | -
G-glutamyltransferase (e) | L-Alanine [cytosol] + Reduced glutathione [cytosol] → Cys-Gly [extracellular space] + 5 L Glutamyl L alanine C8H13N2O5 [extracellular space] | several | - | GGT1 | -
Alanyl aminopeptidase (cys-gly) (e) | Cys-Gly + H2O → L-Cysteine + Glycine | extracellular space | 3.4.11.1, 3.4.11.2, 3.4.11.23 | ANPEP | -
Gamma-glutamylcyclotransferase | 5 L Glutamyl L alanine C8H13N2O5 [extracellular space] → 5-Oxoproline [cytosol] + L-Alanine [cytosol] | several | - | GGCT | -
Glutathione peridoxase | 2 Reduced glutathione + Hydrogen peroxide ⇌ Oxidized glutathione + 2 H2O | cytosol | 1.11.1.9 | PRDX2 or GPX1 or PRDX1 or GPX4 | -